output_pathwaytools_LF82 (PaulineGHG/aucomana): heme b biosynthesis II (oxygen-independent)
Organism: an organism or community that the file does not name
3 reactions and 4 genes.

- protoheme + 2 H+ <=> protoporphyrin IX + Fe2+ in the cytosol. Ferrochelatase, encoded by LF82_0982.
- uroporphyrinogen-III + 4 H+ => coproporphyrinogen III + 4 CO2 in the cytosol. Uroporphyrinogen decarboxylase, encoded by LF82_0979.
- 2 S-adenosyl-L-methionine + coproporphyrinogen III => protoporphyrinogen IX + 2 CO2 + 2 L-methionine + 2 5'-deoxyadenosine in the cytosol. oxygen independent coproporphyrinogen III oxidase, encoded by (LF82_0984) or (LF82_543).

Genes: LF82_0984, LF82_543, LF82_0982, LF82_0979